NAD Metabolism in Leuconostoc mesenteroides subsp mesenteroides ATCC 8293
Subsystem of EMBL GEMs Leuconostoc mesenteroides subsp mesenteroides ATCC 8293, a genome-scale metabolic model of Leuconostoc mesenteroides subsp mesenteroides ATCC 8293. It holds 3 reactions and 1 gene.
The model file names no subsystems; reactions are grouped by the subsystem or pathway that their identifiers have in BiGG, VMH, KEGG or MetaCyc, so a group may be only a fragment of its pathway.

reaction | equation | compartment | EC | gene rule | PMID
NMNHYD: Nicotinamide ribonucleotide phosphohydrolase | H2O + NMN => Phosphate + N Ribosylnicotinamide C11H15N2O5 | cytosol | 3.1.3.5 | WP_011680031.1 | -
NICRNS: Nicotinate D-ribonucleotide synthase (ATP) | ATP + Nicotinate D-ribonucleoside => ADP + H+ + Nicotinate D-ribonucleotide | cytosol | 2.7.1.173 | WP_011680031.1 | -
NT5C: 5'-nucleotidase | H2O + Nicotinate D-ribonucleotide => Phosphate + Nicotinate D-ribonucleoside | cytosol | 3.1.3.5 | - | -